One subsystem of Zm_model_may_16_anaerobic_GF_2026_isobutanol (nnguyen3/Zmobilis-OptKnock), a genome-scale metabolic model of Zymomonas mobilis subsp. mobilis ZM4 = ATCC 31821: 19 reactions and 27 genes.

reaction | equation | compartment | EC | gene rule | PMID
L-threonine dehydrogenase | L-Threonine + NAD+ -> H+ + L-2-Amino-3-oxobutanoate + NADH | cytosol | 1.1.1.103 | ZMO1_ZMO1236 or ZMO1_ZMO1722 or ZMO1_ZMO1772 or ZMO1_ZMOp33x or ZMO1_ZMO1596 or ZMO1_ZMO1771 | -
Glycine C-acetyltransferase | Acetyl-CoA + Glycine <-> L-2-Amino-3-oxobutanoate + CoA | cytosol | 2.3.1.29, 2.3.1.37 | ZMO1_ZMO1198 or ZMO1_ZMO1270 or ZMO1_ZMO1917 | -
Glycerate kinase | ATP + (R)-Glycerate -> D-Glycerate 2-phosphate + H+ + ADP | cytosol | 2.7.1.165, 2.7.1.31 | ZMO1_ZMO0059 | -
(S)-alpha-hydroxyglutarate dehydrogenase | NAD+ + (S)-2-Hydroxyglutarate <-> 2-Oxoglutarate + H+ + NADH | cytosol | 1.1.1.272, 1.1.1.399, 1.1.1. | ZMO1_ZMO0157 or ZMO1_ZMO1237 or ZMO1_ZMO1685 | -
(R)-alpha-hydroxyglutarate dehydrogenase | NAD+ + (R)-2-Hydroxyglutarate <-> 2-Oxoglutarate + H+ + NADH | cytosol | - | ZMO1_ZMO0157 or ZMO1_ZMO1237 or ZMO1_ZMO1685 | -
Phospho-L-serine phosphatase (periplasmic) | H2O + O-Phospho-L-serine -> L-Serine + Phosphate | periplasm | 3.1.3.3 | ZMO1_ZMO0086 | -
Sarcosine oxidase | O2 + H2O + Sarcosine -> Formaldehyde + Glycine + Hydrogen peroxide | cytosol | 1.5.3.1 | ZMO1_ZMO0787 | -
Glycine hydroxymethyltransferase, reversible | L-Serine + 5,6,7,8-Tetrahydrofolate <-> 5,10-Methylenetetrahydrofolate + H2O + Glycine | cytosol | 2.1.2.1 | ZMO1_ZMO1201 | -
4-hydroxy-L-threonine aldolase | 4-Hydroxy-L-threonine <-> Glycine + Glycolaldehyde | cytosol | - | ZMO1_ZMO1347 | -
N-methyltryptophan oxidase | O2 + N-Methyltryptophan + H2O -> Formaldehyde + L-Tryptophan + Hydrogen peroxide | cytosol | 1.5.3.2 | ZMO1_ZMO0787 | -
Phosphoglycerate dehydrogenase | 3-Phospho-D-glycerate + NAD+ -> H+ + NADH + 3-Phosphohydroxypyruvate | cytosol | 1.1.1.95 | ZMO1_ZMO0157 or ZMO1_ZMO1237 or ZMO1_ZMO1685 | -
Phosphoserine transaminase | L-Glutamate + 3-Phosphohydroxypyruvate -> 2-Oxoglutarate + O-Phospho-L-serine | cytosol | 2.6.1.52 | ZMO1_ZMOp33x012 or ZMO1_ZMO1684 | -
Phosphoserine phosphatase (L-serine) | O-Phospho-L-serine + H2O -> L-Serine + Phosphate | cytosol | 3.1.3.3 | ZMO1_ZMO1137 | -
L-serine deaminase | L-Serine -> Ammonium + Pyruvate | cytosol | 4.3.1.15, 4.3.1.17, 4.3.1.19 | ZMO1_ZMO0189 or ZMO1_ZMO0189 or ZMO1_ZMO0189 or ZMO1_ZMO1275 | -
L-serine dehydrogenase | L-Serine + NADP+ <-> H+ + 2-Aminomalonate semialdehyde + NADPH | cytosol | 1.1.1.276 | ZMO1_ZMO0226 or ZMO1_ZMO1576 or ZMO1_ZMO1578 | -
D-serine dehydrogenase | NADP+ + D-Serine <-> H+ + 2-Aminomalonate semialdehyde + NADPH | cytosol | - | ZMO1_ZMO0226 or ZMO1_ZMO1576 or ZMO1_ZMO1578 | -
D-serine deaminase | D-Serine -> Ammonium + Pyruvate | cytosol | 4.3.1.18 | ZMO1_ZMO0748 | -
S-2-hydroxyglutarate oxidase | O2 + (S)-2-Hydroxyglutarate -> 2-Oxoglutarate + Hydrogen peroxide | cytosol | - | ZMO1_ZMO1441 | -
4-Hydroxy-L-threonine kinase | ATP + 4-Hydroxy-L-threonine -> H+ + ADP + O-Phospho-4-hydroxy-L-threonine | cytosol | 2.7.1 | - | -

Genes: ZMO1_ZMO0189, ZMO1_ZMO1275, ZMO1_ZMO1236, ZMO1_ZMO1722, ZMO1_ZMO1772, ZMO1_ZMOp33x, ZMO1_ZMO1596, ZMO1_ZMO1771, ZMO1_ZMO1201, ZMO1_ZMO1198, ZMO1_ZMO1270, ZMO1_ZMO1917, ZMO1_ZMO0059, ZMO1_ZMOp33x012, ZMO1_ZMO1684, ZMO1_ZMO1137, ZMO1_ZMO0157, ZMO1_ZMO1237, ZMO1_ZMO1685, ZMO1_ZMO0086, ZMO1_ZMO0787, ZMO1_ZMO0748, ZMO1_ZMO0226, ZMO1_ZMO1576, ZMO1_ZMO1578, ZMO1_ZMO1441, ZMO1_ZMO1347

Subsystem: Glycine and Serine Metabolism